A KEGG organism pathway
Organism: Rhodopseudomonas palustris TIE-1 (Prokaryotes > Bacteria > Alphaproteobacteria > Rhodopseudomonas)
Derived from the reference map by orthology, which does not show that the pathway is active here.

[Reaction sequence 1]
Step 1: 5-Phospho-alpha-D-ribose 1-diphosphate <=> 1-(5-Phospho-D-ribosyl)-ATP. 1-(5-Phospho-D-ribosyl)-ATP + Diphosphate <=> ATP + 5-Phospho-alpha-D-ribose 1-diphosphate (R01071, EC 2.4.2.17). Catalysed by ATP phosphoribosyltransferase: Rpal_1340; ATP phosphoribosyltransferase regulatory subunit: Rpal_1341.
Step 2: 1-(5-Phospho-D-ribosyl)-ATP => Phosphoribosyl-AMP. 1-(5-Phospho-D-ribosyl)-ATP + H2O <=> Phosphoribosyl-AMP + Diphosphate (R04035, EC 3.6.1.31). Catalysed by phosphoribosyl-ATP pyrophosphohydrolase: Rpal_0316, Rpal_5186.
Step 3: Phosphoribosyl-AMP => 5-(5-Phospho-D-ribosylaminoformimino)-1-(5-phosphoribosyl)-imidazole-4-carboxamide. Phosphoribosyl-AMP + H2O <=> 5-(5-Phospho-D-ribosylaminoformimino)-1-(5-phosphoribosyl)-imidazole-4-carboxamide (R04037, EC 3.5.4.19). Catalysed by phosphoribosyl-AMP cyclohydrolase: Rpal_3871.
Step 4: 5-(5-Phospho-D-ribosylaminoformimino)-1-(5-phosphoribosyl)-imidazole-4-carboxamide <=> N-(5'-Phospho-D-1'-ribulosylformimino)-5-amino-1-(5''-phospho-D-ribosyl)-4-imidazolecarboxamide (R04640, EC 5.3.1.16). Catalysed by phosphoribosylformimino-5-aminoimidazole carboxamide ribotide isomerase: Rpal_0314.
Step 5: N-(5'-Phospho-D-1'-ribulosylformimino)-5-amino-1-(5''-phospho-D-ribosyl)-4-imidazolecarboxamide => D-erythro-1-(Imidazol-4-yl)glycerol 3-phosphate. N-(5'-Phospho-D-1'-ribulosylformimino)-5-amino-1-(5''-phospho-D-ribosyl)-4-imidazolecarboxamide + L-Glutamine <=> D-erythro-1-(Imidazol-4-yl)glycerol 3-phosphate + 1-(5'-Phosphoribosyl)-5-amino-4-imidazolecarboxamide + L-Glutamate (R04558, EC 4.3.2.10). Catalysed by imidazole glycerol-phosphate synthase subunit HisF: Rpal_0315; imidazole glycerol-phosphate synthase subunit HisH: Rpal_0313.
Step 6: D-erythro-1-(Imidazol-4-yl)glycerol 3-phosphate => 3-(Imidazol-4-yl)-2-oxopropyl phosphate. D-erythro-1-(Imidazol-4-yl)glycerol 3-phosphate <=> 3-(Imidazol-4-yl)-2-oxopropyl phosphate + H2O (R03457, EC 4.2.1.19). Catalysed by imidazoleglycerol-phosphate dehydratase: Rpal_0311.
Step 7: 3-(Imidazol-4-yl)-2-oxopropyl phosphate <=> L-Histidinol phosphate. L-Histidinol phosphate + 2-Oxoglutarate <=> 3-(Imidazol-4-yl)-2-oxopropyl phosphate + L-Glutamate (R03243, EC 2.6.1.9). Catalysed by histidinol-phosphate aminotransferase: Rpal_4927.
Step 8: L-Histidinol phosphate => L-Histidinol. L-Histidinol phosphate + H2O <=> L-Histidinol + Orthophosphate (R03013, EC 3.1.3.15). Catalysed by histidinol-phosphatase: Rpal_0973.
Step 9: L-Histidinol => L-Histidinal. L-Histidinol + NAD+ <=> L-Histidinal + NADH + H+ (R03012, EC 1.1.1.23). Catalysed by histidinol dehydrogenase: Rpal_5022.
Step 10: L-Histidinal => L-Histidine. L-Histidinal + H2O + NAD+ <=> L-Histidine + NADH + H+ (R01163, EC 1.1.1.23). Catalysed by histidinol dehydrogenase: Rpal_5022.

[Further reactions]
- L-Glutamate + L-Cysteine => gamma-L-Glutamyl-L-cysteine. ATP + L-Glutamate + L-Cysteine <=> ADP + Orthophosphate + gamma-L-Glutamyl-L-cysteine (R00894, EC 6.3.2.2). Catalysed by glutamate---cysteine ligase: Rpal_0890.
- L-Histidine => Hercynine. L-Histidine + 3 S-Adenosyl-L-methionine + H+ <=> Hercynine + 3 S-Adenosyl-L-homocysteine (R01169, EC 2.1.1.44). Catalysed by L-histidine Nalpha-methyltransferase: Rpal_1794.
- Imidazole-4-acetaldehyde => Imidazole-4-acetate. Imidazole-4-acetaldehyde + NAD+ + H2O <=> Imidazole-4-acetate + NADH + H+ (R04065, EC 1.2.1.3). Catalysed by aldehyde dehydrogenase (NAD+): Rpal_2445.
- N-Methylhistamine => Methylimidazole acetaldehyde. N-Methylhistamine + H2O + Oxygen <=> Methylimidazole acetaldehyde + Ammonia + Hydrogen peroxide (R04674, EC 1.4.3.4). Catalysed by monoamine oxidase: Rpal_0413.

This pathway is Histidine metabolism - Rhodopseudomonas palustris TIE-1.
KEGG pathway rpt00340
Class: Metabolism > Amino acid metabolism

[Modules complete in this genome]
- Histidine biosynthesis, PRPP => histidine (M00026)
